One subsystem of Lactobacillus plantarum strain P14 (Tjmoutinho/Lactobacillus), a genome-scale metabolic model of Lactiplantibacillus plantarum: 8 reactions and 7 genes.
The model file names no subsystems; reactions are grouped by the subsystem or pathway that their identifiers have in BiGG, VMH, KEGG or MetaCyc, so a group may be only a fragment of its pathway.

- ATP + Thiamin ⇌ AMP + TPP + H+ in the cytosol. ATP:thiamine diphosphotransferase (EC 2.7.6.2), encoded by 1590_._351_._peg_._301.
- ATP + H+ + Thiamine phosphate ⇌ ADP + TPP in the cytosol. ATP:thiamin-phosphate phosphotransferase (EC 2.7.4.16), encoded by 1590_._351_._peg_._399.
- H2O + Thiamin → H+ + Toxopyrimidine + 4-Methyl-5--2-hydroxyethyl-thiazole in the cytosol. Thiamin hydrolase (EC 3.5.99.2), encoded by 1590_._351_._peg_._1714.
- ATP + Toxopyrimidine ⇌ ADP + H+ + 4-Amino-5-phosphomethyl-2-methylpyrimidine in the cytosol. ATP:4-amino-5-hydroxymethyl-2-methylpyrimidine 5-phosphotransferase (EC 2.7.1.49), encoded by 1590_._351_._peg_._1613.
- ATP + H+ + 4-Amino-5-phosphomethyl-2-methylpyrimidine ⇌ ADP + 4-Amino-2-methyl-5-diphosphomethylpyrimidine in the cytosol. ATP:4-amino-2-methyl-5-phosphomethylpyrimidine phosphotransferase (EC 2.7.4.7), encoded by 1590_._351_._peg_._1613.
- 4-Methyl-5--2-phosphoethyl-thiazole + 4-Amino-2-methyl-5-diphosphomethylpyrimidine ⇌ PPi + Thiamine phosphate in the cytosol. 2-methyl-4-amino-5-hydroxymethylpyrimidine-diphosphate:4-methyl-5-(2-phosphoethyl)-thiazole 2-methyl-4-aminopyridine-5-methenyltransferase (EC 2.5.1.3), encoded by 1590_._351_._peg_._1614.
- ATP + 4-Methyl-5--2-hydroxyethyl-thiazole ⇌ ADP + H+ + 4-Methyl-5--2-phosphoethyl-thiazole in the cytosol. ATP:4-methyl-5-(2-hydroxyethyl)-thiazole 2-phosphotransferase (EC 2.7.1.50), encoded by 1590_._351_._peg_._1612.
- Pyruvate + H+ + Glyceraldehyde3-phosphate → CO2 + 1-deoxy-D-xylulose5-phosphate in the cytosol. 1-Deoxy-D-xylulose-5-phosphate pyruvate-lyase (carboxylating) (EC 2.2.1.7), encoded by 1590_._351_._peg_._2332.

Genes: 1590_._351_._peg_._1614, 1590_._351_._peg_._1613, 1590_._351_._peg_._301, 1590_._351_._peg_._1714, 1590_._351_._peg_._2332, 1590_._351_._peg_._1612, 1590_._351_._peg_._399

Subsystem: Thiamine metabolism